One subsystem of Path2Models BMID000000142197, a genome-scale metabolic model of Helicobacter pylori OK113: 1 reaction and 1 gene.
The model assigns no subsystems; reactions are grouped by the KEGG pathway of their KEGG reaction, so a group may be only a fragment of its pathway. Arrows are two-way because the pipeline did not curate directions.

1. butanoyl-CoA:acetyl-CoA C-butanoyltransferase, EC 2.3.1.155, 2.3.1.16, 2.3.1.9
   CoA + 3-oxohexanoyl-CoA ⇌ acetyl-CoA(4-) + butanoyl-CoA  (intracellular)
   Genes: HPOK113_0702
   KEGG R01177

Subsystem: Fatty acid elongation